One subsystem of 28037.232 (emmamglass/PATHGENN), a genome-scale metabolic model of Streptococcus mitis: 17 reactions and 9 genes.
The model file names no subsystems; reactions are grouped by the subsystem or pathway that their identifiers have in BiGG, VMH, KEGG or MetaCyc, so a group may be only a fragment of its pathway.
The model names genes by KEGG entries, such as snd:MYY_2047. These are probably homologs, not this organism's own genes.

1. Dihydroxy-Acid Dehydratase, EC 4.2.1.9
   2,3-Dihydroxy-3-methylvalerate => 3MOP + H2O  (cytosol)
   Genes: snd:MYY_2047

2. (S)-2-acetolactate pyruvate-lyase (carboxylating), EC 2.2.1.6, 4.1.3.18
   2 Pyruvate + H+ => CO2 + (2S)-2-hydroxy-2-methyl-3-oxobutanoate  (cytosol)
   Genes: spn:SP_0446 or smb:smi_1825

3. (R)-2,3-Dihydroxy-3-methylbutanoate:NADP+ oxidoreductase (isomerizing), EC 1.1.1.86
   NADPH + H+ + (2S)-2-hydroxy-2-methyl-3-oxobutanoate <=> NADP + (2R)-2,3-dihydroxy-3-methylbutanoate  (cytosol)
   Genes: smb:smi_1823

4. (R)-2,3-Dihydroxy-3-methylbutanoate hydro-lyase, EC 4.2.1.9
   (2R)-2,3-dihydroxy-3-methylbutanoate => 3-Methyl-2-oxobutanoate + H2O  (cytosol)
   Genes: snd:MYY_2047

5. Valine--Pyruvate Aminotransferase, EC 2.6.1.66
   L-Valine + Pyruvate <=> L-Alanine + 3-Methyl-2-oxobutanoate  (cytosol)
   Genes: sgw:D7D53_07760

6. 2-Isopropylmalate Synthase, EC 2.3.3.13, 4.1.3.12
   H2O + Acetyl-CoA + 3-Methyl-2-oxobutanoate => CoA + H+ + 2-Isopropylmalate  (cytosol)
   Genes: std:SPPN_06205

7. Isopropylmalate Isomerase, EC 4.2.1.33
   2-Isopropylmalate <=> H2O + 2-Isopropylmaleate  (cytosol)
   Genes: sor:SOR_0874 or std:SPPN_06190

8. Isopropylmalate Isomerase, EC 4.2.1.33
   3-Isopropylmalate <=> 2-Isopropylmaleate + H2O  (cytosol)
   Genes: sor:SOR_0874 or std:SPPN_06190

9. (S)-2-Acetolactate methylmutase, EC 1.1.1.86, 5.4.99.3
   (2S)-2-hydroxy-2-methyl-3-oxobutanoate <=> 2-Oxo-3-hydroxyisovalerate  (cytosol)
   Genes: smb:smi_1823

10. (R)-2,3-Dihydroxy-3-methylbutanoate:NADP+ oxidoreductase, EC 1.1.1.86
   NADP + 2,3-Dihydroxy-isovalerate <=> NADPH + H+ + 2-Oxo-3-hydroxyisovalerate  (cytosol)
   Genes: smb:smi_1823

11. (2R,3S)-3-isopropylmalate:NAD+ oxidoreductase, EC 1.1.1.85
   3-Isopropylmalate + NAD <=> 2-isopropyl-3-oxosuccinate + NADH + H+  (cytosol)
   Genes: smb:smi_1217

12. (R)-2-Methylmalate Hydro-Lyase, EC 4.2.1.35
   D-Citramalate <=> H2O + Citraconate  (cytosol)
   Genes: sor:SOR_0874 or std:SPPN_06190

13. 2-methylmaleate hydratase
   Citraconate + H2O <=> D-erythro-3-Methylmalate  (cytosol)
   Genes: sor:SOR_0874 or std:SPPN_06190

14. (2R,3S)-3-methylmalate:NAD+ oxidoreductase, EC 1.1.1.85
   D-erythro-3-Methylmalate + NAD => NADH + CO2 + 2-Oxobutyrate  (cytosol)
   Genes: smb:smi_1217

15. Acetolactate Synthase, EC 2.2.1.6
   Pyruvate + H+ + 2-Oxobutyrate <=> CO2 + 2-Aceto-2-hydroxybutanoate  (cytosol)
   Genes: spn:SP_0446 or smb:smi_1825

16. (S)-2-Aceto-2-hydroxybutanoate:NADP+ oxidoreductase (isomerizing), EC 1.1.1.86, 5.4.99.3
   2-Aceto-2-hydroxybutanoate <=> (R)-3-Hydroxy-3-methyl-2-oxopentanoate  (cytosol)
   Genes: smb:smi_1823

17. (R)-2,3-Dihydroxy-3-methylpentanoate:NADP+ oxidoreductase, EC 1.1.1.86
   NADP + 2,3-Dihydroxy-3-methylvalerate <=> NADPH + H+ + (R)-3-Hydroxy-3-methyl-2-oxopentanoate  (cytosol)
   Genes: smb:smi_1823

Subsystem: Valine, leucine and isoleucine biosynthesis